Cardiolipin Biosynthesis CL(13:0/13:0/i-16:0/a-21:0) (SMP0665910)

Organism: Rattus norvegicus
Category: Metabolite Pathway / Metabolic
Propagated by homology from SMP0225409

Summary
Cardiolipin (CL) is an important component of the inner mitochondrial membrane where it constitutes about 20% of the total lipid composition. It is essential for the optimal function of numerous enzymes that are involved in mitochondrial energy metabolism (Wikipedia). Cardiolipin biosynthesis occurs mainly in the mitochondria, but there also exists an alternative synthesis route for CDP-diacylglycerol that takes place in the endoplasmic reticulum. This second route may supplement this pathway. All membrane-localized enzymes are coloured dark green in the image. First, dihydroxyacetone phosphate (or glycerone phosphate) from glycolysis is used by the cytosolic enzyme glycerol-3-phosphate dehydrogenase [NAD(+)] to synthesize sn-glycerol 3-phosphate. Second, the mitochondrial outer membrane enzyme glycerol-3-phosphate acyltransferase esterifies an acyl-group to the sn-1 position of sn-glycerol 3-phosphate to form 1-acyl-sn-glycerol 3-phosphate (lysophosphatidic acid or LPA). Third, the enzyme 1-acyl-sn-glycerol-3-phosphate acyltransferase converts LPA into phosphatidic acid (PA or 1,2-diacyl-sn-glycerol 3-phosphate) by esterifying an acyl-group to the sn-2 position of the glycerol backbone. PA is then transferred to the inner mitochondrial membrane to continue cardiolipin synthesis. Fourth, magnesium-dependent phosphatidate cytidylyltransferase catalyzes the conversion of PA into CDP-diacylglycerol. Fifth, CDP-diacylglycerol--glycerol-3-phosphate 3-phosphatidyltransferase synthesizes phosphatidylglycerophosphate (PGP). Sixth, phosphatidylglycerophosphatase and protein-tyrosine phosphatase dephosphorylates PGP to form phosphatidylglycerol (PG). Last, cardiolipin synthase catalyzes the synthesis of cardiolipin by transferring a phosphatidyl group from a second CDP-diacylglycerol to PG. It requires a divalent metal cation cofactor.

References
PMID 15057822, PMID 22673903, PMID 15489334, PMID 15632090